Nucleotide metabolism - Sphingomonas sp. MS122
KEGG pathway spms01232
Organism: Sphingomonas sp. MS122 (Prokaryotes > Bacteria > Alphaproteobacteria > Sphingomonas)
Projected from a reference pathway through KEGG orthologs, so not all of it need apply to this organism.
Only part of this genome's gene assignments is listed here.
Class: Pathway map

Pyrimidine deoxyribonucleotide biosynthesis, UDP => dTTP (module M00938, complete in this genome):
Step 1: UDP <=> dUDP. Reaction R02018.
Step 2: dUDP <=> dUTP. ATP + dUDP <=> ADP + dUTP (R02331, EC 2.7.4.6). Catalysed by nucleoside-diphosphate kinase: ndk (ACO227_19305).
Step 3: dUTP => dUMP. dUTP + H2O <=> dUMP + Diphosphate (R02100, EC 3.6.1.23). Catalysed by dUTP diphosphatase: dut (ACO227_11755).
Step 4: dUMP => dTMP. Reaction R02101 or R06613.
Step 5: dTMP => dTDP. ATP + dTMP <=> ADP + dTDP (R02094, EC 2.7.4.9). Catalysed by dTMP kinase: tmk (ACO227_15180).
Step 6: dTDP <=> dTTP. ATP + dTDP <=> ADP + dTTP (R02093, EC 2.7.4.6). Catalysed by nucleoside-diphosphate kinase: ndk.

Adenine ribonucleotide biosynthesis, IMP => ADP,ATP (module M00049, complete in this genome):
Step 1: IMP => N6-(1,2-Dicarboxyethyl)-AMP. Reaction R01135.
Step 2: N6-(1,2-Dicarboxyethyl)-AMP => AMP. N6-(1,2-Dicarboxyethyl)-AMP <=> Fumarate + AMP (R01083, EC 4.3.2.2). Catalysed by adenylosuccinate lyase: purB (ACO227_09925).
Step 3: AMP <=> ADP. Reaction R00127 or R00333.
Step 4: ADP <=> ATP. ATP + NDP <=> ADP + Nucleoside triphosphate (R00331, EC 2.7.4.6). Catalysed by nucleoside-diphosphate kinase: ndk.

Deoxyribonucleotide biosynthesis, ADP/GDP/CDP/UDP => dATP/dGTP/dCTP/dUTP (module M00053, partly present):
Step 1: ADP => dADP. Reaction R02017.
Step 2: dADP <=> dATP. ATP + dADP <=> ADP + dATP (R01137, EC 2.7.4.6). Catalysed by nucleoside-diphosphate kinase: ndk.
Step 3: New starting compound: GDP => dGDP. Reaction R02019.
Step 4: dGDP <=> dGTP. ATP + dGDP <=> ADP + dGTP (R01857, EC 2.7.4.6). Catalysed by nucleoside-diphosphate kinase: ndk.
Step 5: New starting compound: CDP => dCDP. Reaction R02024.
Step 6: dCDP <=> dCTP. ATP + dCDP <=> ADP + dCTP (R02326, EC 2.7.4.6). Catalysed by nucleoside-diphosphate kinase: ndk.
Step 7: New starting compound: UDP <=> dUDP. Reaction R02018.
Step 8: dUDP <=> dUTP. Reaction R02331 (ndk), as in step 2 of module M00938.

Pyrimidine ribonucleotide biosynthesis, UMP => UDP/UTP,CDP/CTP (module M00052, partly present):
Step 1: UMP <=> UDP. ATP + UMP <=> ADP + UDP (R00158, EC 2.7.4.22). Catalysed by uridylate kinase: pyrH (ACO227_15485).
Step 2: UDP <=> UTP. ATP + UDP <=> ADP + UTP (R00156, EC 2.7.4.6). Catalysed by nucleoside-diphosphate kinase: ndk.
Step 3: UTP => CTP. Reaction R00571 or R00573.
Step 4: CTP <=> CDP. ATP + CDP <=> ADP + CTP (R00570, EC 2.7.4.6). Catalysed by nucleoside-diphosphate kinase: ndk.

Further reactions:
IMP => Inosine. IMP + H2O <=> Inosine + Orthophosphate (R01126, EC 3.1.3.5). Catalysed by 5'/3'-nucleotidase: surE (ACO227_15970).
AMP => Adenosine. AMP + H2O <=> Adenosine + Orthophosphate (R00183, EC 3.1.3.5). Catalysed by 5'/3'-nucleotidase: surE.
GDP <=> GTP. ATP + GDP <=> ADP + GTP (R00330, EC 2.7.4.6). Catalysed by nucleoside-diphosphate kinase: ndk.
GMP => Guanosine. GMP + H2O <=> Guanosine + Orthophosphate (R01227, EC 3.1.3.5). Catalysed by 5'/3'-nucleotidase: surE.
dGMP => Deoxyguanosine. dGMP + H2O <=> Deoxyguanosine + Orthophosphate (R01968, EC 3.1.3.5). Catalysed by 5'/3'-nucleotidase: surE.
UMP => Uridine. UMP + H2O <=> Uridine + Orthophosphate (R00963, EC 3.1.3.5). Catalysed by 5'/3'-nucleotidase: surE.
CMP => Cytidine. CMP + H2O <=> Cytidine + Orthophosphate (R00511, EC 3.1.3.5). Catalysed by 5'/3'-nucleotidase: surE.
CMP <=> CDP. ATP + CMP <=> ADP + CDP (R00512, EC 2.7.4.25). Catalysed by CMP/dCMP kinase: cmk (ACO227_15395).
dUMP => dUDP. ATP + dUMP <=> ADP + dUDP (R02098, EC 2.7.4.9). Catalysed by dTMP kinase: tmk.
dUMP => Deoxyuridine. dUMP + H2O <=> Deoxyuridine + Orthophosphate (R02102, EC 3.1.3.5). Catalysed by 5'/3'-nucleotidase: surE.
dCMP => Deoxycytidine. dCMP + H2O <=> Deoxycytidine + Orthophosphate (R01664, EC 3.1.3.5). Catalysed by 5'/3'-nucleotidase: surE.
dCMP <=> dCDP. ATP + dCMP <=> ADP + dCDP (R01665, EC 2.7.4.25). Catalysed by CMP/dCMP kinase: cmk.
dCTP => dUTP. dCTP + H2O <=> dUTP + Ammonia (R02325, EC 3.5.4.13). Catalysed by dCTP deaminase: dcd (ACO227_02130).
dTMP => Thymidine. dTMP + H2O <=> Thymidine + Orthophosphate (R01569, EC 3.1.3.5). Catalysed by 5'/3'-nucleotidase: surE.
dTTP => dTMP. dTTP + H2O <=> dTMP + Diphosphate (R11323, EC 3.6.1.9). Catalysed by nucleoside triphosphate diphosphatase: mazG (ACO227_15210).
Xanthosine 5'-phosphate => Xanthosine. Xanthosine 5'-phosphate + H2O <=> Xanthosine + Orthophosphate (R02719, EC 3.1.3.5). Catalysed by 5'/3'-nucleotidase: surE.
ATP => AMP. ATP + H2O <=> AMP + Diphosphate (R00087, EC 3.6.1.9). Catalysed by nucleoside triphosphate diphosphatase: mazG.
GTP => GMP. GTP + H2O <=> GMP + Diphosphate (R00426, EC 3.6.1.9). Catalysed by nucleoside triphosphate diphosphatase: mazG.
UTP => UMP. UTP + H2O <=> UMP + Diphosphate (R00662, EC 3.6.1.9). Catalysed by nucleoside triphosphate diphosphatase: mazG.
CTP => CMP. CTP + H2O <=> CMP + Diphosphate (R00515, EC 3.6.1.9). Catalysed by nucleoside triphosphate diphosphatase: mazG.
XTP => Xanthosine 5'-phosphate. XTP + H2O <=> Xanthosine 5'-phosphate + Diphosphate (R02720, EC 3.6.1.66). Catalysed by XTP/dITP diphosphohydrolase: rdgB (ACO227_08815).
dIDP <=> dITP. ATP + dIDP <=> ADP + dITP (R03530, EC 2.7.4.6). Catalysed by nucleoside-diphosphate kinase: ndk.
dITP => 2'-Deoxyinosine 5'-phosphate. dITP + H2O <=> 2'-Deoxyinosine 5'-phosphate + Diphosphate (R03531, EC 3.6.1.66). Catalysed by XTP/dITP diphosphohydrolase: rdgB.
2'-Deoxyinosine 5'-phosphate => Deoxyinosine. 2'-Deoxyinosine 5'-phosphate + H2O <=> Deoxyinosine + Orthophosphate (R12958, EC 3.1.3.5). Catalysed by 5'/3'-nucleotidase: surE.
IDP <=> ITP. ATP + IDP <=> ADP + ITP (R00722, EC 2.7.4.6). Catalysed by nucleoside-diphosphate kinase: ndk.
dAMP => Deoxyadenosine. dAMP + H2O <=> Deoxyadenosine + Orthophosphate (R02088, EC 3.1.3.5). Catalysed by 5'/3'-nucleotidase: surE.

Modules complete in this genome:
Adenine ribonucleotide biosynthesis, IMP => ADP,ATP (M00049)
Pyrimidine deoxyribonucleotide biosynthesis, UDP => dTTP (M00938)
